One subsystem of filtered-Reactions.tbl (DriesClose/Validation-PaRMMoSaHN), a genome-scale metabolic model of an organism or community that the file does not name: 19 reactions and 2 genes.

1. Succinyl-CoA:acetyl-CoA C-acyltransferase, EC 2.3.1.9, 2.3.1.16
   CoA + 3-Oxoadipyl-CoA → Acetyl-CoA + Succinyl-CoA  (cytosol)
   Genes: EABAIN_08110 or EABAIN_09725

2. acetyl-CoA:propanoyl-CoA 2-C-acetyltransferase, EC 2.3.1.9, 2.3.1.16
   Acetyl-CoA + Propionyl-CoA ⇌ CoA + 2-Methylacetoacetyl-CoA  (cytosol)
   Genes: EABAIN_08110 or EABAIN_09725

3. butanoyl-CoA:acetyl-CoA C-butanoyltransferase, EC 2.3.1.9, 2.3.1.16
   Acetyl-CoA + Butyryl-CoA ⇌ CoA + 3-Oxohexanoyl-CoA  (cytosol)
   Genes: EABAIN_08110 or EABAIN_09725

4. Octanoyl-CoA:acetyl-CoA C-acyltransferase, EC 2.3.1.9, 2.3.1.16
   Acetyl-CoA + Octanoyl-CoA ⇌ CoA + 3-Oxodecanoyl-CoA  (cytosol)
   Genes: EABAIN_08110 or EABAIN_09725

5. myristoyl-CoA:acetylCoA C-myristoyltransferase, EC 2.3.1.9, 2.3.1.16
   Acetyl-CoA + Myristoyl-CoA ⇌ CoA + 3-Oxopalmitoyl-CoA  (cytosol)
   Genes: EABAIN_08110 or EABAIN_09725

6. Decanoyl-CoA:acetyl-CoA C-acyltransferase, EC 2.3.1.9, 2.3.1.16
   Acetyl-CoA + Decanoyl-CoA ⇌ CoA + 3-Oxododecanoyl-CoA  (cytosol)
   Genes: EABAIN_08110 or EABAIN_09725

7. Hexanoyl-CoA:acetyl-CoA C-acyltransferase, EC 2.3.1.9, 2.3.1.16
   Acetyl-CoA + Hexanoyl-CoA ⇌ CoA + 3-Oxooctanoyl-CoA  (cytosol)
   Genes: EABAIN_08110 or EABAIN_09725

8. rxn03796, EC 2.3.1.9, 2.3.1.16
   CoA + Benzoyl acetyl-CoA ⇌ H+ + Acetyl-CoA + Benzoyl-CoA  (cytosol)
   Genes: EABAIN_08110 or EABAIN_09725

9. Acyl-CoA:acetyl-CoA C-acyltransferase, EC 2.3.1.9, 2.3.1.16
   Acetyl-CoA + Acyl-CoA ⇌ CoA + 3-Oxoacyl-CoA  (cytosol)
   Genes: EABAIN_08110 or EABAIN_09725

10. Lauroyl-CoA:acetyl-CoA C-acyltransferase, EC 2.3.1.9, 2.3.1.16
   Acetyl-CoA + Lauroyl-CoA ⇌ CoA + 3-Oxotetradecanoyl-CoA  (cytosol)
   Genes: EABAIN_08110 or EABAIN_09725

11. rxn07681, EC 2.3.1.9, 2.3.1.16
   Acetyl-CoA + OPC6-CoA ⇌ CoA + 3-Oxo-OPC8-CoA  (cytosol)
   Genes: EABAIN_08110 or EABAIN_09725

12. rxn07685, EC 2.3.1.9, 2.3.1.16
   Acetyl-CoA + OPC4-CoA ⇌ CoA + 3-Oxo-OPC6-CoA  (cytosol)
   Genes: EABAIN_08110 or EABAIN_09725

13. rxn07689, EC 2.3.1.9, 2.3.1.16
   Acetyl-CoA + (+)-7-Isojasmonic acid CoA ⇌ CoA + 3-Oxo-OPC4-CoA  (cytosol)
   Genes: EABAIN_08110 or EABAIN_09725

14. rxn07727, EC 2.3.1.9, 2.3.1.16
   Acetyl-CoA + (4Z,7Z,10Z,13Z,16Z,19Z)-Docosahexaenoyl-CoA ⇌ CoA + (6Z,9Z,12Z,15Z,18Z,21Z)-3-Oxotetracosahexa-6,9,12,15,18,21-enoyl-CoA  (cytosol)
   Genes: EABAIN_08110 or EABAIN_09725

15. rxn07743, EC 2.3.1.9, 2.3.1.16
   Acetyl-CoA + (4Z,7Z,10Z,13Z,16Z)-Docosapentaenoyl-CoA ⇌ CoA + (6Z,9Z,12Z,15Z,18Z)-3-Oxotetracosapenta-6,9,12,15,18-enoyl-CoA  (cytosol)
   Genes: EABAIN_08110 or EABAIN_09725

16. 7-methyl-3-oxo-6-octenoyl-CoA:acetyl-CoA C-acyltransferase, EC 2.3.1.9, 2.3.1.16
   CoA + 7-Methyl-3-oxo-6-octenoyl-CoA ⇌ Acetyl-CoA + 5-Methylhex-4-enoyl-CoA  (cytosol)
   Genes: EABAIN_08110 or EABAIN_09725

17. 3-methylcrotonyl-CoA:acetyl-CoA C-acyltransferase, EC 2.3.1.9, 2.3.1.16
   CoA + 5-Methyl-3-oxo-4-hexenoyl-CoA ⇌ H+ + Acetyl-CoA + Dimethylacryloyl-CoA  (cytosol)
   Genes: EABAIN_08110 or EABAIN_09725

18. acetyl-CoA C-acyltransferase, putative / 3-ketoacyl-CoA thiolase, putative, EC 2.3.1.9, 2.3.1.16
   CoA + 3alpha,7alpha-Dihydroxy-5beta-24-oxocholestanoyl-CoA → Propionyl-CoA + Chenodeoxyglycocholoyl-CoA  (cytosol)
   Genes: EABAIN_08110 or EABAIN_09725

19. 3-ketoacyl-CoA thiolase, EC 2.3.1.9, 2.3.1.16
   CoA + 3-Oxostearoyl-CoA → H+ + Acetyl-CoA + Palmitoyl-CoA  (cytosol)
   Genes: EABAIN_08110 or EABAIN_09725

Genes: EABAIN_08110, EABAIN_09725

Subsystem: 9-cis, 11-trans-octadecadienoyl-CoA degradation (isomerase-dependent, yeast)